Sphingolipid metabolism in Homo sapiens
Subsystem of blankName (saracardoso/Metabolic_Models), a genome-scale metabolic model of Homo sapiens. It holds 120 reactions and 134 genes.

- H+ + palmitoyl-CoA + serine => 3-dehydrosphinganine + CO2 + CoA in the cytosol. MAR00738 (EC 2.3.1.50), encoded by SPTLC1 and SPTLC2 and SPTLC3. PMID 17023427, 9363775, 17331073, 11242114, 10722674, 12704216, 1317856.
- 3-dehydrosphinganine + H+ + NADPH => NADP+ + sphinganine in the cytosol. MAR00741 (EC 1.1.1.102), encoded by KDSR. PMID 15328338, 1317856.
- ATP + sphinganine => ADP + H+ + sphinganine-1-phosphate in the cytosol. MAR00744 (EC 2.7.1.91), encoded by SPHK2 or DBP or SPHK1. PMID 10947957, 10751414, 10802064, 11410609, 2061324.
- H2O + sphinganine-1-phosphate => Pi + sphinganine in the cytosol. MAR00746 (EC 3.1.3.4), encoded by PLPP1 or LPIN2 or LPIN3 or LPIN1 or PLPP2 or PLPP3. PMID 12411432, 12815058, 7575445. Closed in the default model.
- sphinganine + acyl-CoA pool => CoA + dihydroceramide pool + H+ in the cytosol. MAR00750 (EC 2.3.1.24), encoded by CERS4 or CERS5 or CERS2 or CERS3 or CERS6 or CERS1. PMID 16793762, 16100120, 18165233, 1317856, 9655376. Closed in the default model.
- dihydroceramide pool + H2O <=> sphinganine + fatty acid pool in the cytosol. MAR00753 (EC 3.5.1.23), encoded by ACER3 or ASAH1 or ACER1 or ACER2 or ASAH2. PMID 12133002, 4475632, 5810070.
- dihydroceramide pool + H+ + NADPH + O2 => ceramide pool + 2 H2O + NADP+ in the cytosol. MAR00754 (EC 1.14.-.-), encoded by DEGS1 or DEGS2. PMID 11937514, 9188692, 16137923, 9312549, 9677340, 8449895, 10880336, 10722759, 11937514, 8449895, 11937514, 10722759, 11937514, 8449895, 10880336, 10722759, 10880336.
- ceramide pool + PC-LD pool => 1,2-diacylglycerol-LD-PC pool + SM pool in the cytosol. MAR00736 (EC 2.7.8.27), encoded by SGMS2 or SGMS1. PMID 17449912, 14685263, 19233134, 4339164, 4817756, 17982138.
- H2O + SM pool => ceramide pool + H+ + phosphocholine in the cytosol. MAR00795 (EC 3.1.4.12), encoded by SMPD3 or SMPD2 or SMPD4 or SMPD1 or ENPP7. PMID 10823942, 12885774, 37279. Closed in the default model.
- ceramide pool + CoA + H+ => sphingosine + acyl-CoA pool in the cytosol. MAR00758 (EC 2.3.1.24), encoded by CERS4 or CERS5 or CERS2 or CERS3 or CERS6 or CERS1. PMID 17713573, 1317856, 9655376.
- ATP + sphingosine => ADP + H+ + sphingosine-1-phosphate in the cytosol. MAR00773 (EC 2.7.1.91), encoded by SPHK2 or DBP or SPHK1. PMID 10947957, 10751414, 10802064, 11410609, 2061324.
- H2O + sphingosine-1-phosphate => Pi + sphingosine in the cytosol. MAR00775 (EC 3.1.3.4), encoded by PLPP1 or LPIN2 or LPIN3 or LPIN1 or PLPP2 or PLPP3. PMID 9705349. Closed in the default model.
- sphingosine-1-phosphate => ethanolamine-phosphate + hexadecenal in the cytosol. MAR00779 (EC 4.1.2.27), encoded by SGPL1. PMID 18558101, 11018465, 2061324, 5432798. Closed in the default model.
- ethanolamine-phosphate + hexadecanal => sphinganine-1-phosphate in the cytosol. MAR00748 (EC 4.1.2.27), encoded by SGPL1. PMID 8558101, 11018465, 2061324, 5432798. Closed in the default model.
- H+ + hexadecenal + NADPH => hexadecanal + NADP+ in the cytosol. MAR00781 (EC 1.3.1.27), no gene assigned. Closed in the default model.
- ATP + ceramide pool => ADP + ceramide-1P pool + H+ in the cytosol. MAR00760 (EC 2.7.1.138), encoded by CERK. PMID 11956206. Closed in the default model.
- ceramide-1P pool + H2O => ceramide pool + Pi in the cytosol. MAR00767 (EC 3.1.3.4), encoded by PLPP1 or LPIN2 or PLPPR2 or PLPPR4 or PLPPR3 or LPIN3 or LPIN1 or PLPP2 or PLPP5 or PLPP3 or PLPP4. PMID 8403799. Closed in the default model.
- ceramide pool + UDP-glucose => glucosylceramide pool + H+ + UDP in the cytosol. MAR00761 (EC 2.4.1.80), encoded by UGCG. PMID 10856719.
- glucosylceramide pool + H2O => ceramide pool + glucose in the cytosol. MAR00762 (EC 3.2.1.45), encoded by GBA2 or GBA1 or GBA3. PMID 12133002, 4475632, 5810070. Closed in the default model.
- ceramide pool [extracellular] <=> ceramide pool [cytosol]. Ceramide Diffusion, no gene assigned.
- H2O + SM pool => sphingosylphosphorylcholine + fatty acid pool in the cytosol. MAR08245, no gene assigned. Closed in the default model.
- H2O + sphingosylphosphorylcholine => H+ + phosphocholine + sphingosine in the cytosol. MAR08246 (EC 3.1.4.12), encoded by SMPD3 or SMPD2 or SMPD4 or SMPD1 or ENPP7. Closed in the default model.
- dihydroceramide pool + NADP+ => ceramide pool + H+ + NADPH in the cytosol. MAR08219, encoded by DEGS1 or DEGS2.
- dihydroceramide pool + FAD => ceramide pool + FADH2 in the cytosol. MAR08220, encoded by DEGS1 or DEGS2.
- dihydroceramide pool + H+ + NADH + O2 => ceramide pool + 2 H2O + NAD+ in the cytosol. RE2675C, no gene assigned. PMID 10722759, 10880336, 11937514, 8449895. Closed in the default model.
- CDP-choline + ceramide pool => CMP + H+ + SM pool in the endoplasmic reticulum. MAR00763 (EC 2.7.8.3), no gene assigned. PMID 10856719, 13610834. Closed in the default model.
- H2O + sphingosine-1-phosphate => Pi + sphingosine in the extracellular. MAR00783 (EC 3.1.3.4), encoded by PLPP1 or PLPP2 or PLPP3. PMID 9705349. Closed in the default model.
- glucosylceramide pool + UDP-galactose => H+ + LacCer pool + UDP in the Golgi apparatus. MAR08147 (EC 2.4.1.-), encoded by B3GNT3. Closed in the default model.
- LacCer pool + UDP-galactose => globotriaosylceramide + H+ + UDP in the Golgi apparatus. MAR08148 (EC 2.4.1.228), encoded by A4GALT.
- globotriaosylceramide + UDP-N-acetyl-D-galactosamine => globoside + H+ + UDP in the Golgi apparatus. MAR08149 (EC 2.4.1.79), encoded by B3GALNT1.
- globoside + UDP-galactose => galactosylgloboside + H+ + UDP in the Golgi apparatus. MAR08150 (EC 2.4.1.-), encoded by B3GALT5.
- galactosylgloboside + UDP-N-acetylglucosamine => glcnac-gal-globoside + H+ + UDP in the Golgi apparatus. MAR08151 (EC 2.4.1.-), encoded by B3GNT3. Closed in the default model.
- glcnac-gal-globoside + UDP-galactose => gal-glcnac-gal-globoside + H+ + UDP in the Golgi apparatus. MAR08152 (EC 2.4.1.-), encoded by B3GNT3. Closed in the default model.
- CMP-N-acetylneuraminate + galactosylgloboside => CMP + H+ + sialyl-galactosylgloboside in the Golgi apparatus. MAR08155 (EC 2.4.99.4), encoded by ST3GAL1 or ST3GAL4 or ST3GAL2.
- CMP-N-acetylneuraminate + sialyl-galactosylgloboside => CMP + H+ + sialyl(1,3)-sialyl(2,6)-galactosylgloboside in the Golgi apparatus. MAR08156 (EC 2.4.99.-), encoded by ST6GALNAC2. Closed in the default model.
- CMP-N-acetylneuraminate + sialyl-galactosylgloboside => CMP + H+ + sialyl(2,3)-sialyl(2,6)-galactosylgloboside in the Golgi apparatus. MAR08159 (EC 2.4.99.-), encoded by ST6GALNAC2. Closed in the default model.
- CMP-N-acetylneuraminate + sialyl-galactosylgloboside => CMP + disialylgalactosylgloboside + H+ in the Golgi apparatus. MAR08162 (EC 2.4.99.8), encoded by ST8SIA1.
- galactosylgloboside + GDP-L-fucose => fucosyl-galactosylgloboside + GDP + H+ in the Golgi apparatus. MAR08221 (EC 2.4.1.69), encoded by FUT1 or FUT2. Closed in the default model.
- globoside + N-acetylgalactosamine => beta-GalNAc-globoside + H2O in the Golgi apparatus. MAR08194 (EC 2.4.1.-), encoded by B3GNT3. Closed in the default model.
- globoside + UDP-N-acetyl-D-galactosamine => alpha-GalNAc-globoside + H+ + UDP in the Golgi apparatus. MAR08198 (EC 2.4.1.88), encoded by GBGT1.
- globotriaosylceramide + UDP-galactose => galthcrm heparan sulfate + H+ + UDP in the Golgi apparatus. MAR08249 (EC 2.4.1.-), encoded by B3GNT3. Closed in the default model.
- galthcrm heparan sulfate + UDP-galactose => galgalthcrm heparan sulfate + H+ + UDP in the Golgi apparatus. MAR08250 (EC 2.4.1.-), encoded by B3GNT3. Closed in the default model.
- galgalthcrm heparan sulfate + UDP-galactose => galgalgalthcrm heparan sulfate + H+ + UDP in the Golgi apparatus. MAR08251 (EC 2.4.1.-), encoded by B3GNT3. Closed in the default model.
- LacCer pool + UDP-N-acetyl-D-galactosamine => GA2 + H+ + UDP in the Golgi apparatus. MAR08165 (EC 2.4.1.92), encoded by B4GALNT1. Closed in the default model.
- GA2 + UDP-galactose => GA1 + H+ + UDP in the Golgi apparatus. MAR08166 (EC 2.4.1.62), encoded by B3GALT4.
- CMP-N-acetylneuraminate + GA1 => CMP + GM1b + H+ in the Golgi apparatus. MAR08167 (EC 2.4.99.4), encoded by ST3GAL1 or ST3GAL4 or ST3GAL2.
- CMP-N-acetylneuraminate + GM1b => CMP + GD1alpha + H+ in the Golgi apparatus. MAR08168 (EC 2.4.99.-, 2.4.99.7), encoded by ST6GALNAC5 or ST6GALNAC4 or ST6GALNAC6 or ST6GALNAC3. Closed in the default model.
- CMP-N-acetylneuraminate + GD1alpha => CMP + GT1aalpha + H+ in the Golgi apparatus. MAR08169 (EC 2.4.99.-), encoded by ST6GALNAC2. Closed in the default model.
- CMP-N-acetylneuraminate + GT1aalpha => CMP + GQ1balpha + H+ in the Golgi apparatus. MAR08170 (EC 2.4.99.-), encoded by ST6GALNAC2.
- CMP-N-acetylneuraminate + GM1b => CMP + GD1c + H+ in the Golgi apparatus. MAR08171 (EC 2.4.99.-), encoded by ST8SIA5. PMID 9199191.
- CMP-N-acetylneuraminate + GA2 => CMP + GM2alpha + H+ in the Golgi apparatus. MAR08172 (EC 2.4.99.-), encoded by ST6GALNAC2. Closed in the default model.
- GM2alpha + UDP-galactose => GM1alpha + H+ + UDP in the Golgi apparatus. MAR08173 (EC 2.4.1.-), encoded by B3GNT3. Closed in the default model.
- CMP-N-acetylneuraminate + GM1alpha => CMP + GD1beta + H+ in the Golgi apparatus. MAR08174 (EC 2.4.99.-), encoded by ST6GALNAC2. Closed in the default model.
- CMP-N-acetylneuraminate + LacCer pool => CMP + GM3 + H+ in the Golgi apparatus. MAR08184 (EC 2.4.99.9), encoded by ST3GAL5.
- CMP-N-acetylneuraminate + GM3 => CMP + GD3 + H+ in the Golgi apparatus. MAR08179, encoded by ST8SIA1.
- CMP-N-acetylneuraminate + GD3 => CMP + GT3 + H+ in the Golgi apparatus. MAR08180 (EC 2.4.99.-), encoded by ST8SIA5. PMID 9199191.
- GT3 + UDP-N-acetyl-D-galactosamine => GT2 + H+ + UDP in the Golgi apparatus. MAR08192 (EC 2.4.1.92), encoded by B4GALNT1.
- GT2 + UDP-galactose => GT1c + H+ + UDP in the Golgi apparatus. MAR08187 (EC 2.4.1.62), encoded by B3GALT4.
- CMP-N-acetylneuraminate + GT1c => CMP + GQ1c + H+ in the Golgi apparatus. MAR08176 (EC 2.4.99.-), encoded by ST6GALNAC2.
- CMP-N-acetylneuraminate + GQ1c => CMP + GP1c + H+ in the Golgi apparatus. MAR08177 (EC 2.4.99.-), encoded by ST8SIA5. PMID 1606358. Closed in the default model.
- CMP-N-acetylneuraminate + GQ1c => CMP + GP1calpha + H+ in the Golgi apparatus. MAR08183 (EC 2.4.99.-), encoded by ST8SIA5.
- acetyl-CoA + GT3 => 9-O-acetylated-GT3 + CoA in the Golgi apparatus. MAR08228, encoded by SLC33A1. Closed in the default model.
- GD3 + UDP-N-acetyl-D-galactosamine => GD2 + H+ + UDP in the Golgi apparatus. MAR08191 (EC 2.4.1.92), encoded by B4GALNT1.
- GD2 + UDP-galactose => GD1b + H+ + UDP in the Golgi apparatus. MAR08186 (EC 2.4.1.62), encoded by B3GALT4.
- CMP-N-acetylneuraminate + GD1b => CMP + GT1b + H+ in the Golgi apparatus. MAR08189 (EC 2.4.99.4), encoded by ST3GAL1 or ST3GAL4 or ST3GAL2.
- CMP-N-acetylneuraminate + GT1b => CMP + GQ1balpha + H+ in the Golgi apparatus. MAR08178 (EC 2.4.99.-), encoded by ST6GALNAC6.
- CMP-N-acetylneuraminate + GT1b => CMP + GQ1b + H+ in the Golgi apparatus. MAR08181 (EC 2.4.99.-), encoded by ST8SIA5. PMID 9199191. Closed in the default model.
- acetyl-CoA + GD3 => 9-O-acetylated-GD3 + CoA in the Golgi apparatus. MAR08226, encoded by SLC33A1. Closed in the default model.
- GM3 + UDP-N-acetyl-D-galactosamine => GM2 + H+ + UDP in the Golgi apparatus. MAR08190 (EC 2.4.1.92), encoded by B4GALNT1. Closed in the default model.
- GM2 + UDP-galactose => GM1 + H+ + UDP in the Golgi apparatus. MAR08185 (EC 2.4.1.62), encoded by B3GALT4.
- CMP-N-acetylneuraminate + GM1 => CMP + GD1a + H+ in the Golgi apparatus. MAR08188 (EC 2.4.99.4), encoded by ST3GAL1 or ST3GAL4 or ST3GAL2.
- CMP-N-acetylneuraminate + GD1a => CMP + GT1aalpha + H+ in the Golgi apparatus. MAR08175 (EC 2.4.99.-), encoded by ST6GALNAC6.
- CMP-N-acetylneuraminate + GD1a => CMP + GT1a + H+ in the Golgi apparatus. MAR08182 (EC 2.4.99.-), encoded by ST8SIA5. PMID 9199191. Closed in the default model.
- beta-GalNAc-globoside + H+ + UDP => globoside + UDP-N-acetyl-D-galactosamine in the lysosome. MAR08197, no gene assigned. Closed in the default model.
- alpha-GalNAc-globoside + H+ + UDP => globoside + UDP-N-acetyl-D-galactosamine in the lysosome. MAR08201 (EC 3.2.1.49), encoded by NAGA.
- H2O + LacCer pool => galactose + glucosylceramide pool in the lysosome. MAR00786 (EC 3.2.1.23), encoded by LCT and GLB1L and GLB1 and TMPPE. Closed in the default model.
- D-galactosyl-N-acylsphingosine + PAPS => H+ + PAP + sulfatide galactocerebroside in the Golgi apparatus. MAR08206 (EC 2.8.2.11), encoded by GAL3ST1.
- H2O + sulfatide galactocerebroside => D-galactosyl-N-acylsphingosine + H+ + sulfate in the lysosome. MAR08209, encoded by ARSA.
- D-galactosyl-N-acylsphingosine + H2O => ceramide pool + galactose in the lysosome. MAR08210 (EC 3.2.1.46), encoded by GALC. Closed in the default model.
- ceramide pool + H2O => sphingosine + fatty acid pool in the lysosome. MAR08211, encoded by ASAH1. Closed in the default model.
- digalactosylceramide + PAPS => digalactosylceramidesulfate + H+ + PAP in the Golgi apparatus. MAR08212 (EC 2.8.2.11), encoded by GAL3ST1. Closed in the default model.
- digalactosylceramide + H2O => D-galactosyl-N-acylsphingosine + galactose in the lysosome. MAR08217 (EC 3.2.1.22), encoded by GLA. Closed in the default model.
- acetyl-CoA + GD3 => 9-O-acetylated-GD3 + CoA in the cytosol. MAR08224, encoded by SLC33A1.
- acetyl-CoA + GT3 => 9-O-acetylated-GT3 + CoA in the cytosol. MAR08227, encoded by SLC33A1. Closed in the default model.
- H2O + sphinganine-1-phosphate => Pi + sphinganine in the endoplasmic reticulum. MAR08233 (EC 3.1.3.-), encoded by SGPP1. Closed in the default model.
- H2O + sphingosine-1-phosphate => Pi + sphingosine in the endoplasmic reticulum. MAR08235 (EC 3.1.3.-), encoded by SGPP1. Closed in the default model.
- H2O + sphingosine-1-phosphate => ethanolamine-phosphate + H+ + palmitate in the endoplasmic reticulum. MAR08238 (EC 4.1.2.27), encoded by SGPL1. Closed in the default model.
- ceramide pool + UDP-glucose => glucosylceramide pool + H+ + UDP in the endoplasmic reticulum. MAR08248 (EC 2.4.1.80), encoded by UGCG.
- glucosylceramide pool + UDP-galactose => H+ + LacCer pool + UDP in the endoplasmic reticulum. MAR00765 (EC 2.4.1.-), encoded by GLT8D1 or B4GALT7 or PIGV or PIGB or POMGNT1 or B4GALT1 or UGGT2 or GALNTL5 or GALNT7 or B4GALT2 or A4GNT or B4GALT6 or PIGZ or GLT8D2 or B4GALT4 or GCNT7 or STT3A or UGGT1 or B4GALNT3 or PIGM or OGT or GBGT1 or B3GNT7 or B4GALT5 or B4GALT3 or B3GALT2 or B3GALNT2 or POGLUT1 or STT3B or B4GALNT2 or MGAT5B or B3GNT2 or B3GALT1 or FUT9 or POFUT3 or QTGAL or B3GNT4 or B3GNT5 or B3GNT8 or B3GNT3 or FUT7 or B4GALNT4 or B3GALT5 or B3GLCT or ALG1L1P or FUT4 or POFUT4 or B3GNT6 or GLT6D1 or MGAT4D or B3GNT9 or ALG1L2. PMID 10856719.
- UDP-N-acetyl-D-galactosamine + Galactosyl Glucosyl Ceramide => GA2 + H+ + UDP in the Golgi apparatus. Beta-1, 4 N-Acetylgalactosaminyltransferase (EC 2.4.1.92), encoded by B4GALNT1. PMID 1601877, 8702839.
- H2O + Ganglioside Gm1 => galactose + GM2 in the lysosome. Beta-Galactosidase, Lysosomal, encoded by CTSA or GALNS or GLB1 or GM2A or PSAP or NEU1. Closed in the default model.
- GM2 + H2O => GM3 + N-acetylgalactosamine in the lysosome. Hexosaminidase A, Lysosomal, encoded by HEXB and GM2A and HEXA.
- GM3 + H2O => N-acetylneuraminate + Galactosyl Glucosyl Ceramide in the lysosome. Sialidase, Lysosomal (Neu1), encoded by CTSA and GALNS and GLB1 and NEU1.
- H2O + GA1 => galactose + GA2 in the lysosome. Beta-Galactosidase, Lysosomal, encoded by CTSA or GALNS or GLB1 or GM2A or PSAP or NEU1. Closed in the default model.
- H2O + GA2 => N-acetylgalactosamine + Galactosyl Glucosyl Ceramide in the lysosome. Hexosaminidase A;Lysosomal Or Hexosaminidase B;Lysosomal, encoded by (HEXB and GM2A and HEXA) or (HEXB and GM2A). Closed in the default model.
- H2O + GD1b => galactose + GD2 in the lysosome. Beta-Galactosidase, Lysosomal, encoded by GLB1.
- H2O + GD2 => N-acetylgalactosamine + GD3 in the lysosome. Hexosaminidase A, Lysosomal, encoded by HEXB and HEXA.
- globotriaosylceramide + H2O => galactose + Galactosyl Glucosyl Ceramide in the lysosome. Alpha-Galactosidase, Lysosomal, encoded by GLA and PSAP.
- GD1a + H2O => N-acetylneuraminate + Ganglioside Gm1 in the cytosol. Sialidase, Cytosol (Neu2), encoded by NEU2. Closed in the default model.
- H2O + Ganglioside Gm1 => GA1 + N-acetylneuraminate in the cytosol. Sialidase, Cytosol (Neu2), encoded by NEU2.
- GD1b + H2O => N-acetylneuraminate + Ganglioside Gm1 in the cytosol. Sialidase, Cytosol (Neu2), encoded by NEU2.
- GD1c + H2O => N-acetylneuraminate + GM1b in the extracellular. Sialidase, Plasma Membrane (Neu3), no gene assigned. Closed in the default model.
- H2O + GM1b => N-acetylneuraminate + GA1 in the extracellular. Sialidase, Plasma Membrane (Neu3), encoded by NEU3. Closed in the default model.
- H2O + GD1a => N-acetylneuraminate + Ganglioside Gm1 in the extracellular. Sialidase, Plasma Membrane (Neu3), encoded by NEU3. Closed in the default model.
- GQ1b + H2O => N-acetylneuraminate + GT1b in the extracellular. Sialidase, Plasma Membrane (Neu3), encoded by NEU3. Closed in the default model.
- H2O + GT1b => N-acetylneuraminate + GD1b in the extracellular. Sialidase, Plasma Membrane (Neu3), encoded by NEU3. Closed in the default model.
- H2O + GD1b => N-acetylneuraminate + Ganglioside Gm1 in the extracellular. Sialidase, Plasma Membrane (Neu3), encoded by NEU3. Closed in the default model.
- H2O + GD2 => GM2 + N-acetylneuraminate in the extracellular. Sialidase, Plasma Membrane (Neu3), encoded by NEU3. Closed in the default model.
- H2O + GM2 => N-acetylgalactosamine + GM3 in the extracellular. Hexosaminidase A, Plasma Membrane, encoded by HEXB and GM2A and HEXA. Closed in the default model.
- H2O + GM3 => N-acetylneuraminate + Galactosyl Glucosyl Ceramide in the extracellular. Sialidase, Plasma Membrane (Neu3), encoded by NEU3. Closed in the default model.
- H2O + Galactosyl Glucosyl Ceramide => galactose + glucosylceramide pool in the extracellular. Beta-Galactosidase, Plasma Membrane, encoded by GLB1.
- galactose + glucosylceramide pool => H2O + LacCer pool in the extracellular. MAR00766 (EC 3.2.1.23), encoded by LCT or GLB1L or GLB1. PMID 12133002, 4475632, 5810070. Closed in the default model.
- glucosylceramide pool + H2O => glucose + ceramide pool in the extracellular. Beta-Glucosidase, Plasma Membrane (Gba2), encoded by GBA2. Closed in the default model.
- PC-LD pool + ceramide pool => SM pool + 1,2-diacylglycerol-LD-PC pool in the extracellular. Sphingomyelin Synthase 2, encoded by SGMS2. Closed in the default model.
- GM3 + CMP-N-acetylneuraminate => CMP + H+ + GD3 in the extracellular. Alpha-N-Acetylneuraminate Alpha-2, 8-Sialyltransferase, encoded by ST8SIA4.
- H2O + GD3 => N-acetylneuraminate + GM3 in the extracellular. Sialidase, Plasma Membrane (Neu3), encoded by NEU3. Closed in the default model.
- ceramide pool + PC-LD pool => SM pool + 1,2-diacylglycerol-LD-PC pool in the Golgi apparatus. MAR00735 (EC 2.7.8.27), encoded by SGMS2 or SGMS1. PMID 17449912, 14976195, 14685263, 4339164, 4817756.
- H2O + SM pool => ceramide pool + H+ + phosphocholine in the Golgi apparatus. MAR08242 (EC 3.1.4.12), encoded by SMPD3.
- ceramide pool + PC-LD pool => SM pool + 1,2-diacylglycerol-LD-PC pool in the nucleus. Sphingomyelin Synthase, no gene assigned.
- H2O + SM pool => H+ + ceramide pool + phosphocholine in the nucleus. Neutral Sphingomyelinase, encoded by SMPD3.